glycinebiosynthesisI in an organism or community that the file does not name
Subsystem of PlantCoreMetabolism v2.1.0 (corihart/Thesis_code), a genome-scale metabolic model of an organism or community that the file does not name. It holds 3 reactions.

1. GLYOHMETRANS-RXN:NIL (GLYOHMETRANS_RXN_c), EC 2.1.2.1
   L-Serine + Tetrahydrofolate <=> Glycine + H2O + METHYLENE-THF  (cytoplasm)

2. GLYOHMETRANS-RXN:NIL (GLYOHMETRANS_RXN_m), EC 2.1.2.1
   L-Serine + Tetrahydrofolate + 0.1 H+ <=> H2O + METHYLENE-THF + Glycine  (mitochondrion)

3. GLYOHMETRANS-RXN:NIL (GLYOHMETRANS_RXN_p), EC 2.1.2.1
   Tetrahydrofolate + L-Serine + 0.18 H+ <=> Glycine + H2O + METHYLENE-THF  (plastid)